Model Exported from COBRA Toolbox (emilpaulitz/PCM): lipid remodeling, cold stress (part 2 of 3)
Organism: an organism or community that the file does not name
307 reactions and 2 genes.

104. phytyl ester synthase (PES_pg19_EXP_2), EC 2.3.1.-
   [FA0706] 16:0-acp [Hexadecanoyl-[acyl-carrier-protein]] [chloroplast] + [GL0201] DG(18:3(9Z,12Z,15Z)/18:3(9Z,12Z,15Z)) [chloroplastMembrane] + 0.461925 prot_G00900 [chloroplast] → holo-[acyl-carrier-protein] [chloroplast] + [GL0301] TG(16:0_18:3(9Z,12Z,15Z)_18:3(9Z,12Z,15Z)) [plastoglobuli]
   Genes: ATTsu_0_3G35850

105. phytyl ester synthase (PES_pg1_EXP_1), EC 2.3.1.-
   [FA0706] 16:0-acp [Hexadecanoyl-[acyl-carrier-protein]] [chloroplast] + [GL0201] DG(16:0/16:0) [chloroplastMembrane] + 0.459252 prot_G00261 [chloroplast] → holo-[acyl-carrier-protein] [chloroplast] + [GL0301] TG(16:0/16:0/16:0) [plastoglobuli]
   Genes: ATTsu_0_1G50020

106. phytyl ester synthase (PES_pg1_EXP_2), EC 2.3.1.-
   [FA0706] 16:0-acp [Hexadecanoyl-[acyl-carrier-protein]] [chloroplast] + [GL0201] DG(16:0/16:0) [chloroplastMembrane] + 0.461925 prot_G00900 [chloroplast] → holo-[acyl-carrier-protein] [chloroplast] + [GL0301] TG(16:0/16:0/16:0) [plastoglobuli]
   Genes: ATTsu_0_3G35850

107. phytyl ester synthase (PES_pg20_EXP_1), EC 2.3.1.-
   [FA0705] CoA 16:1(7Z) [cis-hexadec-7-enoyl-CoA] [chloroplastMembrane] + [GL0201] DG(16:0/16:0) [chloroplastMembrane] + 0.459252 prot_G00261 [chloroplast] → Coenzyme A [chloroplast] + [GL0301] TG(16:0_16:0_16:1(7Z)) [plastoglobuli]
   Genes: ATTsu_0_1G50020

108. phytyl ester synthase (PES_pg20_EXP_2), EC 2.3.1.-
   [FA0705] CoA 16:1(7Z) [cis-hexadec-7-enoyl-CoA] [chloroplastMembrane] + [GL0201] DG(16:0/16:0) [chloroplastMembrane] + 0.461925 prot_G00900 [chloroplast] → Coenzyme A [chloroplast] + [GL0301] TG(16:0_16:0_16:1(7Z)) [plastoglobuli]
   Genes: ATTsu_0_3G35850

109. phytyl ester synthase (PES_pg21_EXP_1), EC 2.3.1.-
   [FA0705] CoA 16:1(7Z) [cis-hexadec-7-enoyl-CoA] [chloroplastMembrane] + [GL0201] DG(16:1(7Z)_16:0) [chloroplastMembrane] + 0.459252 prot_G00261 [chloroplast] → Coenzyme A [chloroplast] + [GL0301] TG(16:0_16:1(7Z)_16:1(7Z)) [plastoglobuli]
   Genes: ATTsu_0_1G50020

110. phytyl ester synthase (PES_pg21_EXP_2), EC 2.3.1.-
   [FA0705] CoA 16:1(7Z) [cis-hexadec-7-enoyl-CoA] [chloroplastMembrane] + [GL0201] DG(16:1(7Z)_16:0) [chloroplastMembrane] + 0.461925 prot_G00900 [chloroplast] → Coenzyme A [chloroplast] + [GL0301] TG(16:0_16:1(7Z)_16:1(7Z)) [plastoglobuli]
   Genes: ATTsu_0_3G35850

111. phytyl ester synthase (PES_pg22_EXP_1), EC 2.3.1.-
   [FA0705] CoA 16:1(7Z) [cis-hexadec-7-enoyl-CoA] [chloroplastMembrane] + [GL0201] DG(16:1(7Z)/16:1(7Z)) [chloroplastMembrane] + 0.459252 prot_G00261 [chloroplast] → Coenzyme A [chloroplast] + [GL0301] TG(16:1(7Z)/16:1(7Z)/16:1(7Z)) [plastoglobuli]
   Genes: ATTsu_0_1G50020

112. phytyl ester synthase (PES_pg22_EXP_2), EC 2.3.1.-
   [FA0705] CoA 16:1(7Z) [cis-hexadec-7-enoyl-CoA] [chloroplastMembrane] + [GL0201] DG(16:1(7Z)/16:1(7Z)) [chloroplastMembrane] + 0.461925 prot_G00900 [chloroplast] → Coenzyme A [chloroplast] + [GL0301] TG(16:1(7Z)/16:1(7Z)/16:1(7Z)) [plastoglobuli]
   Genes: ATTsu_0_3G35850

113. phytyl ester synthase (PES_pg23_EXP_1), EC 2.3.1.-
   [FA0705] CoA 16:1(7Z) [cis-hexadec-7-enoyl-CoA] [chloroplastMembrane] + [GL0201] DG(16:1(7Z)_16:2(7Z,10Z)) [chloroplastMembrane] + 0.459252 prot_G00261 [chloroplast] → Coenzyme A [chloroplast] + [GL0301] TG(16:1(7Z)_16:1(7Z)_16:2(7Z,10Z)) [plastoglobuli]
   Genes: ATTsu_0_1G50020

114. phytyl ester synthase (PES_pg23_EXP_2), EC 2.3.1.-
   [FA0705] CoA 16:1(7Z) [cis-hexadec-7-enoyl-CoA] [chloroplastMembrane] + [GL0201] DG(16:1(7Z)_16:2(7Z,10Z)) [chloroplastMembrane] + 0.461925 prot_G00900 [chloroplast] → Coenzyme A [chloroplast] + [GL0301] TG(16:1(7Z)_16:1(7Z)_16:2(7Z,10Z)) [plastoglobuli]
   Genes: ATTsu_0_3G35850

115. phytyl ester synthase (PES_pg24_EXP_1), EC 2.3.1.-
   [FA0705] CoA 16:1(7Z) [cis-hexadec-7-enoyl-CoA] [chloroplastMembrane] + [GL0201] DG(16:2(7Z,10Z)/16:2(7Z,10Z)) [chloroplastMembrane] + 0.459252 prot_G00261 [chloroplast] → Coenzyme A [chloroplast] + [GL0301] TG(16:1(7Z)_16:2(7Z,10Z)_16:2(7Z,10Z)) [plastoglobuli]
   Genes: ATTsu_0_1G50020

116. phytyl ester synthase (PES_pg24_EXP_2), EC 2.3.1.-
   [FA0705] CoA 16:1(7Z) [cis-hexadec-7-enoyl-CoA] [chloroplastMembrane] + [GL0201] DG(16:2(7Z,10Z)/16:2(7Z,10Z)) [chloroplastMembrane] + 0.461925 prot_G00900 [chloroplast] → Coenzyme A [chloroplast] + [GL0301] TG(16:1(7Z)_16:2(7Z,10Z)_16:2(7Z,10Z)) [plastoglobuli]
   Genes: ATTsu_0_3G35850

117. phytyl ester synthase (PES_pg26_EXP_1), EC 2.3.1.-
   [FA0705] CoA 16:1(7Z) [cis-hexadec-7-enoyl-CoA] [chloroplastMembrane] + [GL0201] DG(18:1(9Z)/16:0), prokaryotic [chloroplastMembrane] + 0.459252 prot_G00261 [chloroplast] → Coenzyme A [chloroplast] + [GL0301] TG(16:0_16:1(7Z)_18:1(9Z)) [plastoglobuli]
   Genes: ATTsu_0_1G50020

118. phytyl ester synthase (PES_pg26_EXP_2), EC 2.3.1.-
   [FA0705] CoA 16:1(7Z) [cis-hexadec-7-enoyl-CoA] [chloroplastMembrane] + [GL0201] DG(18:1(9Z)/16:0), prokaryotic [chloroplastMembrane] + 0.461925 prot_G00900 [chloroplast] → Coenzyme A [chloroplast] + [GL0301] TG(16:0_16:1(7Z)_18:1(9Z)) [plastoglobuli]
   Genes: ATTsu_0_3G35850

119. phytyl ester synthase (PES_pg27_EXP_1), EC 2.3.1.-
   [FA0705] CoA 16:1(7Z) [cis-hexadec-7-enoyl-CoA] [chloroplastMembrane] + [GL0201] DG(18:1(9Z)/16:1(7Z)), prokaryotic [chloroplastMembrane] + 0.459252 prot_G00261 [chloroplast] → Coenzyme A [chloroplast] + [GL0301] TG(16:1(7Z)_16:1(7Z)_18:1(9Z)) [plastoglobuli]
   Genes: ATTsu_0_1G50020

120. phytyl ester synthase (PES_pg27_EXP_2), EC 2.3.1.-
   [FA0705] CoA 16:1(7Z) [cis-hexadec-7-enoyl-CoA] [chloroplastMembrane] + [GL0201] DG(18:1(9Z)/16:1(7Z)), prokaryotic [chloroplastMembrane] + 0.461925 prot_G00900 [chloroplast] → Coenzyme A [chloroplast] + [GL0301] TG(16:1(7Z)_16:1(7Z)_18:1(9Z)) [plastoglobuli]
   Genes: ATTsu_0_3G35850

121. phytyl ester synthase (PES_pg28_EXP_1), EC 2.3.1.-
   [FA0705] CoA 16:1(7Z) [cis-hexadec-7-enoyl-CoA] [chloroplastMembrane] + [GL0201] DG(16:0/18:3(9Z,12Z,15Z)), eukaryotic [chloroplastMembrane] + 0.459252 prot_G00261 [chloroplast] → Coenzyme A [chloroplast] + [GL0301] TG(16:0_16:1(7Z)_18:3(9Z,12Z,15Z)) [plastoglobuli]
   Genes: ATTsu_0_1G50020

122. phytyl ester synthase (PES_pg28_EXP_2), EC 2.3.1.-
   [FA0705] CoA 16:1(7Z) [cis-hexadec-7-enoyl-CoA] [chloroplastMembrane] + [GL0201] DG(16:0/18:3(9Z,12Z,15Z)), eukaryotic [chloroplastMembrane] + 0.461925 prot_G00900 [chloroplast] → Coenzyme A [chloroplast] + [GL0301] TG(16:0_16:1(7Z)_18:3(9Z,12Z,15Z)) [plastoglobuli]
   Genes: ATTsu_0_3G35850

123. phytyl ester synthase (PES_pg29_EXP_1), EC 2.3.1.-
   [FA0705] CoA 16:1(7Z) [cis-hexadec-7-enoyl-CoA] [chloroplastMembrane] + [GL0201] DG(18:1(9Z)/16:2(7Z,10Z)), prokaryotic [chloroplastMembrane] + 0.459252 prot_G00261 [chloroplast] → Coenzyme A [chloroplast] + [GL0301] TG(16:1(7Z)_16:2(7Z,10Z)_18:1(9Z)) [plastoglobuli]
   Genes: ATTsu_0_1G50020

124. phytyl ester synthase (PES_pg29_EXP_2), EC 2.3.1.-
   [FA0705] CoA 16:1(7Z) [cis-hexadec-7-enoyl-CoA] [chloroplastMembrane] + [GL0201] DG(18:1(9Z)/16:2(7Z,10Z)), prokaryotic [chloroplastMembrane] + 0.461925 prot_G00900 [chloroplast] → Coenzyme A [chloroplast] + [GL0301] TG(16:1(7Z)_16:2(7Z,10Z)_18:1(9Z)) [plastoglobuli]
   Genes: ATTsu_0_3G35850

125. phytyl ester synthase (PES_pg2_EXP_1), EC 2.3.1.-
   [FA0706] 16:0-acp [Hexadecanoyl-[acyl-carrier-protein]] [chloroplast] + [GL0201] DG(16:1(7Z)_16:0) [chloroplastMembrane] + 0.459252 prot_G00261 [chloroplast] → holo-[acyl-carrier-protein] [chloroplast] + [GL0301] TG(16:0_16:0_16:1(7Z)) [plastoglobuli]
   Genes: ATTsu_0_1G50020

126. phytyl ester synthase (PES_pg2_EXP_2), EC 2.3.1.-
   [FA0706] 16:0-acp [Hexadecanoyl-[acyl-carrier-protein]] [chloroplast] + [GL0201] DG(16:1(7Z)_16:0) [chloroplastMembrane] + 0.461925 prot_G00900 [chloroplast] → holo-[acyl-carrier-protein] [chloroplast] + [GL0301] TG(16:0_16:0_16:1(7Z)) [plastoglobuli]
   Genes: ATTsu_0_3G35850

127. phytyl ester synthase (PES_pg31_EXP_1), EC 2.3.1.-
   [FA0705] CoA 16:1(7Z) [cis-hexadec-7-enoyl-CoA] [chloroplastMembrane] + [GL0201] DG(18:2(9Z,12Z)/16:2(7Z,10Z)), prokaryotic [chloroplastMembrane] + 0.459252 prot_G00261 [chloroplast] → Coenzyme A [chloroplast] + [GL0301] TG(16:1(7Z)_16:2(7Z,10Z)_18:2(9Z,12Z)) [plastoglobuli]
   Genes: ATTsu_0_1G50020

128. phytyl ester synthase (PES_pg31_EXP_2), EC 2.3.1.-
   [FA0705] CoA 16:1(7Z) [cis-hexadec-7-enoyl-CoA] [chloroplastMembrane] + [GL0201] DG(18:2(9Z,12Z)/16:2(7Z,10Z)), prokaryotic [chloroplastMembrane] + 0.461925 prot_G00900 [chloroplast] → Coenzyme A [chloroplast] + [GL0301] TG(16:1(7Z)_16:2(7Z,10Z)_18:2(9Z,12Z)) [plastoglobuli]
   Genes: ATTsu_0_3G35850

129. phytyl ester synthase (PES_pg32_EXP_1), EC 2.3.1.-
   [FA0705] CoA 16:1(7Z) [cis-hexadec-7-enoyl-CoA] [chloroplastMembrane] + [GL0201] DG(18:2(9Z,12Z)/16:3(7Z,10Z,13Z)), prokaryotic [chloroplastMembrane] + 0.459252 prot_G00261 [chloroplast] → Coenzyme A [chloroplast] + [GL0301] TG(16:1(7Z)_16:3(7Z,10Z,13Z)_18:2(9Z,12Z)) [plastoglobuli]
   Genes: ATTsu_0_1G50020

130. phytyl ester synthase (PES_pg32_EXP_2), EC 2.3.1.-
   [FA0705] CoA 16:1(7Z) [cis-hexadec-7-enoyl-CoA] [chloroplastMembrane] + [GL0201] DG(18:2(9Z,12Z)/16:3(7Z,10Z,13Z)), prokaryotic [chloroplastMembrane] + 0.461925 prot_G00900 [chloroplast] → Coenzyme A [chloroplast] + [GL0301] TG(16:1(7Z)_16:3(7Z,10Z,13Z)_18:2(9Z,12Z)) [plastoglobuli]
   Genes: ATTsu_0_3G35850

131. phytyl ester synthase (PES_pg33_EXP_1), EC 2.3.1.-
   [FA0705] CoA 16:1(7Z) [cis-hexadec-7-enoyl-CoA] [chloroplastMembrane] + [GL0201] DG(18:3(9Z,12Z,15Z)/16:2(7Z,10Z)), prokaryotic [chloroplastMembrane] + 0.459252 prot_G00261 [chloroplast] → Coenzyme A [chloroplast] + [GL0301] TG(16:1(7Z)_16:2(7Z,10Z)_18:3(9Z,12Z,15Z)) [plastoglobuli]
   Genes: ATTsu_0_1G50020

132. phytyl ester synthase (PES_pg33_EXP_2), EC 2.3.1.-
   [FA0705] CoA 16:1(7Z) [cis-hexadec-7-enoyl-CoA] [chloroplastMembrane] + [GL0201] DG(18:3(9Z,12Z,15Z)/16:2(7Z,10Z)), prokaryotic [chloroplastMembrane] + 0.461925 prot_G00900 [chloroplast] → Coenzyme A [chloroplast] + [GL0301] TG(16:1(7Z)_16:2(7Z,10Z)_18:3(9Z,12Z,15Z)) [plastoglobuli]
   Genes: ATTsu_0_3G35850

133. phytyl ester synthase (PES_pg34_EXP_1), EC 2.3.1.-
   [FA0705] CoA 16:1(7Z) [cis-hexadec-7-enoyl-CoA] [chloroplastMembrane] + [GL0201] DG(18:3(9Z,12Z,15Z)/16:3(7Z,10Z,13Z)), prokaryotic [chloroplastMembrane] + 0.459252 prot_G00261 [chloroplast] → Coenzyme A [chloroplast] + [GL0301] TG(18:3(9Z,12Z,15Z)/16:3(7Z,10Z,13Z)/16:1(7Z)) [plastoglobuli]
   Genes: ATTsu_0_1G50020

134. phytyl ester synthase (PES_pg34_EXP_2), EC 2.3.1.-
   [FA0705] CoA 16:1(7Z) [cis-hexadec-7-enoyl-CoA] [chloroplastMembrane] + [GL0201] DG(18:3(9Z,12Z,15Z)/16:3(7Z,10Z,13Z)), prokaryotic [chloroplastMembrane] + 0.461925 prot_G00900 [chloroplast] → Coenzyme A [chloroplast] + [GL0301] TG(18:3(9Z,12Z,15Z)/16:3(7Z,10Z,13Z)/16:1(7Z)) [plastoglobuli]
   Genes: ATTsu_0_3G35850

135. phytyl ester synthase (PES_pg35_EXP_1), EC 2.3.1.-
   [FA0705] CoA 16:1(7Z) [cis-hexadec-7-enoyl-CoA] [chloroplastMembrane] + [GL0201] DG(18:1(9Z)_18:2(9Z,12Z)) [chloroplastMembrane] + 0.459252 prot_G00261 [chloroplast] → Coenzyme A [chloroplast] + [GL0301] TG(16:1(7Z)_18:1(9Z)_18:2(9Z,12Z)) [plastoglobuli]
   Genes: ATTsu_0_1G50020

136. phytyl ester synthase (PES_pg35_EXP_2), EC 2.3.1.-
   [FA0705] CoA 16:1(7Z) [cis-hexadec-7-enoyl-CoA] [chloroplastMembrane] + [GL0201] DG(18:1(9Z)_18:2(9Z,12Z)) [chloroplastMembrane] + 0.461925 prot_G00900 [chloroplast] → Coenzyme A [chloroplast] + [GL0301] TG(16:1(7Z)_18:1(9Z)_18:2(9Z,12Z)) [plastoglobuli]
   Genes: ATTsu_0_3G35850

137. phytyl ester synthase (PES_pg36_EXP_1), EC 2.3.1.-
   [FA0705] CoA 16:1(7Z) [cis-hexadec-7-enoyl-CoA] [chloroplastMembrane] + [GL0201] DG(18:2(9Z,12Z)/18:2(9Z,12Z)) [chloroplastMembrane] + 0.459252 prot_G00261 [chloroplast] → Coenzyme A [chloroplast] + [GL0301] TG(16:1(7Z)_18:2(9Z,12Z)_18:2(9Z,12Z)) [plastoglobuli]
   Genes: ATTsu_0_1G50020

138. phytyl ester synthase (PES_pg36_EXP_2), EC 2.3.1.-
   [FA0705] CoA 16:1(7Z) [cis-hexadec-7-enoyl-CoA] [chloroplastMembrane] + [GL0201] DG(18:2(9Z,12Z)/18:2(9Z,12Z)) [chloroplastMembrane] + 0.461925 prot_G00900 [chloroplast] → Coenzyme A [chloroplast] + [GL0301] TG(16:1(7Z)_18:2(9Z,12Z)_18:2(9Z,12Z)) [plastoglobuli]
   Genes: ATTsu_0_3G35850

139. phytyl ester synthase (PES_pg38_EXP_1), EC 2.3.1.-
   [FA0705] CoA 16:1(7Z) [cis-hexadec-7-enoyl-CoA] [chloroplastMembrane] + [GL0201] DG(18:3(9Z,12Z,15Z)/18:3(9Z,12Z,15Z)) [chloroplastMembrane] + 0.459252 prot_G00261 [chloroplast] → Coenzyme A [chloroplast] + [GL0301] TG(18:3(9Z,12Z,15Z)/18:3(9Z,12Z,15Z)/16:1(7Z)) [plastoglobuli]
   Genes: ATTsu_0_1G50020

140. phytyl ester synthase (PES_pg38_EXP_2), EC 2.3.1.-
   [FA0705] CoA 16:1(7Z) [cis-hexadec-7-enoyl-CoA] [chloroplastMembrane] + [GL0201] DG(18:3(9Z,12Z,15Z)/18:3(9Z,12Z,15Z)) [chloroplastMembrane] + 0.461925 prot_G00900 [chloroplast] → Coenzyme A [chloroplast] + [GL0301] TG(18:3(9Z,12Z,15Z)/18:3(9Z,12Z,15Z)/16:1(7Z)) [plastoglobuli]
   Genes: ATTsu_0_3G35850

141. phytyl ester synthase (PES_pg39_EXP_1), EC 2.3.1.-
   [FA0705] CoA 16:2(7Z,10Z) [(7Z,10Z)-Hexadecadienoyl-CoA] [chloroplastMembrane] + [GL0201] DG(16:0/16:0) [chloroplastMembrane] + 0.459252 prot_G00261 [chloroplast] → Coenzyme A [chloroplast] + [GL0301] TG(16:0/16:0/16:2(7Z,10Z)) [plastoglobuli]
   Genes: ATTsu_0_1G50020

142. phytyl ester synthase (PES_pg39_EXP_2), EC 2.3.1.-
   [FA0705] CoA 16:2(7Z,10Z) [(7Z,10Z)-Hexadecadienoyl-CoA] [chloroplastMembrane] + [GL0201] DG(16:0/16:0) [chloroplastMembrane] + 0.461925 prot_G00900 [chloroplast] → Coenzyme A [chloroplast] + [GL0301] TG(16:0/16:0/16:2(7Z,10Z)) [plastoglobuli]
   Genes: ATTsu_0_3G35850

143. phytyl ester synthase (PES_pg3_EXP_1), EC 2.3.1.-
   [FA0706] 16:0-acp [Hexadecanoyl-[acyl-carrier-protein]] [chloroplast] + [GL0201] DG(16:1(7Z)/16:1(7Z)) [chloroplastMembrane] + 0.459252 prot_G00261 [chloroplast] → holo-[acyl-carrier-protein] [chloroplast] + [GL0301] TG(16:0_16:1(7Z)_16:1(7Z)) [plastoglobuli]
   Genes: ATTsu_0_1G50020

144. phytyl ester synthase (PES_pg3_EXP_2), EC 2.3.1.-
   [FA0706] 16:0-acp [Hexadecanoyl-[acyl-carrier-protein]] [chloroplast] + [GL0201] DG(16:1(7Z)/16:1(7Z)) [chloroplastMembrane] + 0.461925 prot_G00900 [chloroplast] → holo-[acyl-carrier-protein] [chloroplast] + [GL0301] TG(16:0_16:1(7Z)_16:1(7Z)) [plastoglobuli]
   Genes: ATTsu_0_3G35850

145. phytyl ester synthase (PES_pg40_EXP_1), EC 2.3.1.-
   [FA0705] CoA 16:2(7Z,10Z) [(7Z,10Z)-Hexadecadienoyl-CoA] [chloroplastMembrane] + [GL0201] DG(16:1(7Z)_16:0) [chloroplastMembrane] + 0.459252 prot_G00261 [chloroplast] → Coenzyme A [chloroplast] + [GL0301] TG(16:0_16:1(7Z)_16:2(7Z,10Z)) [plastoglobuli]
   Genes: ATTsu_0_1G50020

146. phytyl ester synthase (PES_pg40_EXP_2), EC 2.3.1.-
   [FA0705] CoA 16:2(7Z,10Z) [(7Z,10Z)-Hexadecadienoyl-CoA] [chloroplastMembrane] + [GL0201] DG(16:1(7Z)_16:0) [chloroplastMembrane] + 0.461925 prot_G00900 [chloroplast] → Coenzyme A [chloroplast] + [GL0301] TG(16:0_16:1(7Z)_16:2(7Z,10Z)) [plastoglobuli]
   Genes: ATTsu_0_3G35850

147. phytyl ester synthase (PES_pg41_EXP_1), EC 2.3.1.-
   [FA0705] CoA 16:2(7Z,10Z) [(7Z,10Z)-Hexadecadienoyl-CoA] [chloroplastMembrane] + [GL0201] DG(16:1(7Z)/16:1(7Z)) [chloroplastMembrane] + 0.459252 prot_G00261 [chloroplast] → Coenzyme A [chloroplast] + [GL0301] TG(16:1(7Z)_16:1(7Z)_16:2(7Z,10Z)) [plastoglobuli]
   Genes: ATTsu_0_1G50020

148. phytyl ester synthase (PES_pg41_EXP_2), EC 2.3.1.-
   [FA0705] CoA 16:2(7Z,10Z) [(7Z,10Z)-Hexadecadienoyl-CoA] [chloroplastMembrane] + [GL0201] DG(16:1(7Z)/16:1(7Z)) [chloroplastMembrane] + 0.461925 prot_G00900 [chloroplast] → Coenzyme A [chloroplast] + [GL0301] TG(16:1(7Z)_16:1(7Z)_16:2(7Z,10Z)) [plastoglobuli]
   Genes: ATTsu_0_3G35850

149. phytyl ester synthase (PES_pg42_EXP_1), EC 2.3.1.-
   [FA0705] CoA 16:2(7Z,10Z) [(7Z,10Z)-Hexadecadienoyl-CoA] [chloroplastMembrane] + [GL0201] DG(16:1(7Z)_16:2(7Z,10Z)) [chloroplastMembrane] + 0.459252 prot_G00261 [chloroplast] → Coenzyme A [chloroplast] + [GL0301] TG(16:1(7Z)_16:2(7Z,10Z)_16:2(7Z,10Z)) [plastoglobuli]
   Genes: ATTsu_0_1G50020

150. phytyl ester synthase (PES_pg42_EXP_2), EC 2.3.1.-
   [FA0705] CoA 16:2(7Z,10Z) [(7Z,10Z)-Hexadecadienoyl-CoA] [chloroplastMembrane] + [GL0201] DG(16:1(7Z)_16:2(7Z,10Z)) [chloroplastMembrane] + 0.461925 prot_G00900 [chloroplast] → Coenzyme A [chloroplast] + [GL0301] TG(16:1(7Z)_16:2(7Z,10Z)_16:2(7Z,10Z)) [plastoglobuli]
   Genes: ATTsu_0_3G35850

151. phytyl ester synthase (PES_pg43_EXP_1), EC 2.3.1.-
   [FA0705] CoA 16:2(7Z,10Z) [(7Z,10Z)-Hexadecadienoyl-CoA] [chloroplastMembrane] + [GL0201] DG(16:2(7Z,10Z)/16:2(7Z,10Z)) [chloroplastMembrane] + 0.459252 prot_G00261 [chloroplast] → Coenzyme A [chloroplast] + [GL0301] TG(16:2(7Z,10Z)/16:2(7Z,10Z)/16:2(7Z,10Z)) [plastoglobuli]
   Genes: ATTsu_0_1G50020

152. phytyl ester synthase (PES_pg43_EXP_2), EC 2.3.1.-
   [FA0705] CoA 16:2(7Z,10Z) [(7Z,10Z)-Hexadecadienoyl-CoA] [chloroplastMembrane] + [GL0201] DG(16:2(7Z,10Z)/16:2(7Z,10Z)) [chloroplastMembrane] + 0.461925 prot_G00900 [chloroplast] → Coenzyme A [chloroplast] + [GL0301] TG(16:2(7Z,10Z)/16:2(7Z,10Z)/16:2(7Z,10Z)) [plastoglobuli]
   Genes: ATTsu_0_3G35850

153. phytyl ester synthase (PES_pg45_EXP_1), EC 2.3.1.-
   [FA0705] CoA 16:2(7Z,10Z) [(7Z,10Z)-Hexadecadienoyl-CoA] [chloroplastMembrane] + [GL0201] DG(18:1(9Z)/16:0), prokaryotic [chloroplastMembrane] + 0.459252 prot_G00261 [chloroplast] → Coenzyme A [chloroplast] + [GL0301] TG(16:0_16:2(7Z,10Z)_18:1(9Z)) [plastoglobuli]
   Genes: ATTsu_0_1G50020

154. phytyl ester synthase (PES_pg45_EXP_2), EC 2.3.1.-
   [FA0705] CoA 16:2(7Z,10Z) [(7Z,10Z)-Hexadecadienoyl-CoA] [chloroplastMembrane] + [GL0201] DG(18:1(9Z)/16:0), prokaryotic [chloroplastMembrane] + 0.461925 prot_G00900 [chloroplast] → Coenzyme A [chloroplast] + [GL0301] TG(16:0_16:2(7Z,10Z)_18:1(9Z)) [plastoglobuli]
   Genes: ATTsu_0_3G35850

155. phytyl ester synthase (PES_pg46_EXP_1), EC 2.3.1.-
   [FA0705] CoA 16:2(7Z,10Z) [(7Z,10Z)-Hexadecadienoyl-CoA] [chloroplastMembrane] + [GL0201] DG(18:1(9Z)/16:1(7Z)), prokaryotic [chloroplastMembrane] + 0.459252 prot_G00261 [chloroplast] → Coenzyme A [chloroplast] + [GL0301] TG(16:1(7Z)_16:2(7Z,10Z)_18:1(9Z)) [plastoglobuli]
   Genes: ATTsu_0_1G50020

156. phytyl ester synthase (PES_pg46_EXP_2), EC 2.3.1.-
   [FA0705] CoA 16:2(7Z,10Z) [(7Z,10Z)-Hexadecadienoyl-CoA] [chloroplastMembrane] + [GL0201] DG(18:1(9Z)/16:1(7Z)), prokaryotic [chloroplastMembrane] + 0.461925 prot_G00900 [chloroplast] → Coenzyme A [chloroplast] + [GL0301] TG(16:1(7Z)_16:2(7Z,10Z)_18:1(9Z)) [plastoglobuli]
   Genes: ATTsu_0_3G35850

157. phytyl ester synthase (PES_pg47_EXP_1), EC 2.3.1.-
   [FA0705] CoA 16:2(7Z,10Z) [(7Z,10Z)-Hexadecadienoyl-CoA] [chloroplastMembrane] + [GL0201] DG(16:0/18:3(9Z,12Z,15Z)), eukaryotic [chloroplastMembrane] + 0.459252 prot_G00261 [chloroplast] → Coenzyme A [chloroplast] + [GL0301] TG(16:0_16:2(7Z,10Z)_18:3(9Z,12Z,15Z)) [plastoglobuli]
   Genes: ATTsu_0_1G50020

158. phytyl ester synthase (PES_pg47_EXP_2), EC 2.3.1.-
   [FA0705] CoA 16:2(7Z,10Z) [(7Z,10Z)-Hexadecadienoyl-CoA] [chloroplastMembrane] + [GL0201] DG(16:0/18:3(9Z,12Z,15Z)), eukaryotic [chloroplastMembrane] + 0.461925 prot_G00900 [chloroplast] → Coenzyme A [chloroplast] + [GL0301] TG(16:0_16:2(7Z,10Z)_18:3(9Z,12Z,15Z)) [plastoglobuli]
   Genes: ATTsu_0_3G35850

159. phytyl ester synthase (PES_pg48_EXP_1), EC 2.3.1.-
   [FA0705] CoA 16:2(7Z,10Z) [(7Z,10Z)-Hexadecadienoyl-CoA] [chloroplastMembrane] + [GL0201] DG(18:1(9Z)/16:2(7Z,10Z)), prokaryotic [chloroplastMembrane] + 0.459252 prot_G00261 [chloroplast] → Coenzyme A [chloroplast] + [GL0301] TG(16:2(7Z,10Z)_16:2(7Z,10Z)_18:1(9Z)) [plastoglobuli]
   Genes: ATTsu_0_1G50020

160. phytyl ester synthase (PES_pg48_EXP_2), EC 2.3.1.-
   [FA0705] CoA 16:2(7Z,10Z) [(7Z,10Z)-Hexadecadienoyl-CoA] [chloroplastMembrane] + [GL0201] DG(18:1(9Z)/16:2(7Z,10Z)), prokaryotic [chloroplastMembrane] + 0.461925 prot_G00900 [chloroplast] → Coenzyme A [chloroplast] + [GL0301] TG(16:2(7Z,10Z)_16:2(7Z,10Z)_18:1(9Z)) [plastoglobuli]
   Genes: ATTsu_0_3G35850

161. phytyl ester synthase (PES_pg4_EXP_1), EC 2.3.1.-
   [FA0706] 16:0-acp [Hexadecanoyl-[acyl-carrier-protein]] [chloroplast] + [GL0201] DG(16:1(7Z)_16:2(7Z,10Z)) [chloroplastMembrane] + 0.459252 prot_G00261 [chloroplast] → holo-[acyl-carrier-protein] [chloroplast] + [GL0301] TG(16:0_16:1(7Z)_16:2(7Z,10Z)) [plastoglobuli]
   Genes: ATTsu_0_1G50020

162. phytyl ester synthase (PES_pg4_EXP_2), EC 2.3.1.-
   [FA0706] 16:0-acp [Hexadecanoyl-[acyl-carrier-protein]] [chloroplast] + [GL0201] DG(16:1(7Z)_16:2(7Z,10Z)) [chloroplastMembrane] + 0.461925 prot_G00900 [chloroplast] → holo-[acyl-carrier-protein] [chloroplast] + [GL0301] TG(16:0_16:1(7Z)_16:2(7Z,10Z)) [plastoglobuli]
   Genes: ATTsu_0_3G35850

163. phytyl ester synthase (PES_pg50_EXP_1), EC 2.3.1.-
   [FA0705] CoA 16:2(7Z,10Z) [(7Z,10Z)-Hexadecadienoyl-CoA] [chloroplastMembrane] + [GL0201] DG(18:2(9Z,12Z)/16:2(7Z,10Z)), prokaryotic [chloroplastMembrane] + 0.459252 prot_G00261 [chloroplast] → Coenzyme A [chloroplast] + [GL0301] TG(16:2(7Z,10Z)_16:2(7Z,10Z)_18:2(9Z,12Z)) [plastoglobuli]
   Genes: ATTsu_0_1G50020

164. phytyl ester synthase (PES_pg50_EXP_2), EC 2.3.1.-
   [FA0705] CoA 16:2(7Z,10Z) [(7Z,10Z)-Hexadecadienoyl-CoA] [chloroplastMembrane] + [GL0201] DG(18:2(9Z,12Z)/16:2(7Z,10Z)), prokaryotic [chloroplastMembrane] + 0.461925 prot_G00900 [chloroplast] → Coenzyme A [chloroplast] + [GL0301] TG(16:2(7Z,10Z)_16:2(7Z,10Z)_18:2(9Z,12Z)) [plastoglobuli]
   Genes: ATTsu_0_3G35850

165. phytyl ester synthase (PES_pg51_EXP_1), EC 2.3.1.-
   [FA0705] CoA 16:2(7Z,10Z) [(7Z,10Z)-Hexadecadienoyl-CoA] [chloroplastMembrane] + [GL0201] DG(18:2(9Z,12Z)/16:3(7Z,10Z,13Z)), prokaryotic [chloroplastMembrane] + 0.459252 prot_G00261 [chloroplast] → Coenzyme A [chloroplast] + [GL0301] TG(16:2(7Z,10Z)_16:3(7Z,10Z,13Z)_18:2(9Z,12Z)) [plastoglobuli]
   Genes: ATTsu_0_1G50020

166. phytyl ester synthase (PES_pg51_EXP_2), EC 2.3.1.-
   [FA0705] CoA 16:2(7Z,10Z) [(7Z,10Z)-Hexadecadienoyl-CoA] [chloroplastMembrane] + [GL0201] DG(18:2(9Z,12Z)/16:3(7Z,10Z,13Z)), prokaryotic [chloroplastMembrane] + 0.461925 prot_G00900 [chloroplast] → Coenzyme A [chloroplast] + [GL0301] TG(16:2(7Z,10Z)_16:3(7Z,10Z,13Z)_18:2(9Z,12Z)) [plastoglobuli]
   Genes: ATTsu_0_3G35850

167. phytyl ester synthase (PES_pg52_EXP_1), EC 2.3.1.-
   [FA0705] CoA 16:2(7Z,10Z) [(7Z,10Z)-Hexadecadienoyl-CoA] [chloroplastMembrane] + [GL0201] DG(18:3(9Z,12Z,15Z)/16:2(7Z,10Z)), prokaryotic [chloroplastMembrane] + 0.459252 prot_G00261 [chloroplast] → Coenzyme A [chloroplast] + [GL0301] TG(16:2(7Z,10Z)_16:2(7Z,10Z)_18:3(9Z,12Z,15Z)) [plastoglobuli]
   Genes: ATTsu_0_1G50020

168. phytyl ester synthase (PES_pg52_EXP_2), EC 2.3.1.-
   [FA0705] CoA 16:2(7Z,10Z) [(7Z,10Z)-Hexadecadienoyl-CoA] [chloroplastMembrane] + [GL0201] DG(18:3(9Z,12Z,15Z)/16:2(7Z,10Z)), prokaryotic [chloroplastMembrane] + 0.461925 prot_G00900 [chloroplast] → Coenzyme A [chloroplast] + [GL0301] TG(16:2(7Z,10Z)_16:2(7Z,10Z)_18:3(9Z,12Z,15Z)) [plastoglobuli]
   Genes: ATTsu_0_3G35850

169. phytyl ester synthase (PES_pg53_EXP_1), EC 2.3.1.-
   [FA0705] CoA 16:2(7Z,10Z) [(7Z,10Z)-Hexadecadienoyl-CoA] [chloroplastMembrane] + [GL0201] DG(18:3(9Z,12Z,15Z)/16:3(7Z,10Z,13Z)), prokaryotic [chloroplastMembrane] + 0.459252 prot_G00261 [chloroplast] → Coenzyme A [chloroplast] + [GL0301] TG(16:2(7Z,10Z)_16:3(7Z,10Z,13Z)_18:3(9Z,12Z,15Z)) [plastoglobuli]
   Genes: ATTsu_0_1G50020

170. phytyl ester synthase (PES_pg53_EXP_2), EC 2.3.1.-
   [FA0705] CoA 16:2(7Z,10Z) [(7Z,10Z)-Hexadecadienoyl-CoA] [chloroplastMembrane] + [GL0201] DG(18:3(9Z,12Z,15Z)/16:3(7Z,10Z,13Z)), prokaryotic [chloroplastMembrane] + 0.461925 prot_G00900 [chloroplast] → Coenzyme A [chloroplast] + [GL0301] TG(16:2(7Z,10Z)_16:3(7Z,10Z,13Z)_18:3(9Z,12Z,15Z)) [plastoglobuli]
   Genes: ATTsu_0_3G35850

171. phytyl ester synthase (PES_pg54_EXP_1), EC 2.3.1.-
   [FA0705] CoA 16:2(7Z,10Z) [(7Z,10Z)-Hexadecadienoyl-CoA] [chloroplastMembrane] + [GL0201] DG(18:1(9Z)_18:2(9Z,12Z)) [chloroplastMembrane] + 0.459252 prot_G00261 [chloroplast] → Coenzyme A [chloroplast] + [GL0301] TG(16:2(7Z,10Z)_18:1(9Z)_18:2(9Z,12Z)) [plastoglobuli]
   Genes: ATTsu_0_1G50020

172. phytyl ester synthase (PES_pg54_EXP_2), EC 2.3.1.-
   [FA0705] CoA 16:2(7Z,10Z) [(7Z,10Z)-Hexadecadienoyl-CoA] [chloroplastMembrane] + [GL0201] DG(18:1(9Z)_18:2(9Z,12Z)) [chloroplastMembrane] + 0.461925 prot_G00900 [chloroplast] → Coenzyme A [chloroplast] + [GL0301] TG(16:2(7Z,10Z)_18:1(9Z)_18:2(9Z,12Z)) [plastoglobuli]
   Genes: ATTsu_0_3G35850

173. phytyl ester synthase (PES_pg55_EXP_1), EC 2.3.1.-
   [FA0705] CoA 16:2(7Z,10Z) [(7Z,10Z)-Hexadecadienoyl-CoA] [chloroplastMembrane] + [GL0201] DG(18:2(9Z,12Z)/18:2(9Z,12Z)) [chloroplastMembrane] + 0.459252 prot_G00261 [chloroplast] → Coenzyme A [chloroplast] + [GL0301] TG(16:2(7Z,10Z)_18:2(9Z,12Z)_18:2(9Z,12Z)) [plastoglobuli]
   Genes: ATTsu_0_1G50020

174. phytyl ester synthase (PES_pg55_EXP_2), EC 2.3.1.-
   [FA0705] CoA 16:2(7Z,10Z) [(7Z,10Z)-Hexadecadienoyl-CoA] [chloroplastMembrane] + [GL0201] DG(18:2(9Z,12Z)/18:2(9Z,12Z)) [chloroplastMembrane] + 0.461925 prot_G00900 [chloroplast] → Coenzyme A [chloroplast] + [GL0301] TG(16:2(7Z,10Z)_18:2(9Z,12Z)_18:2(9Z,12Z)) [plastoglobuli]
   Genes: ATTsu_0_3G35850

175. phytyl ester synthase (PES_pg57_EXP_1), EC 2.3.1.-
   [FA0705] CoA 16:2(7Z,10Z) [(7Z,10Z)-Hexadecadienoyl-CoA] [chloroplastMembrane] + [GL0201] DG(18:3(9Z,12Z,15Z)/18:3(9Z,12Z,15Z)) [chloroplastMembrane] + 0.459252 prot_G00261 [chloroplast] → Coenzyme A [chloroplast] + [GL0301] TG(16:2(7Z,10Z)_18:3(9Z,12Z,15Z)_18:3(9Z,12Z,15Z)) [plastoglobuli]
   Genes: ATTsu_0_1G50020

176. phytyl ester synthase (PES_pg57_EXP_2), EC 2.3.1.-
   [FA0705] CoA 16:2(7Z,10Z) [(7Z,10Z)-Hexadecadienoyl-CoA] [chloroplastMembrane] + [GL0201] DG(18:3(9Z,12Z,15Z)/18:3(9Z,12Z,15Z)) [chloroplastMembrane] + 0.461925 prot_G00900 [chloroplast] → Coenzyme A [chloroplast] + [GL0301] TG(16:2(7Z,10Z)_18:3(9Z,12Z,15Z)_18:3(9Z,12Z,15Z)) [plastoglobuli]
   Genes: ATTsu_0_3G35850

177. phytyl ester synthase (PES_pg58_EXP_1), EC 2.3.1.-
   [FA0705] CoA 16:3(7Z,10Z,13Z) [(7Z,10Z,13Z)-Hexadecatrienoyl-CoA] [chloroplastMembrane] + [GL0201] DG(16:0/16:0) [chloroplastMembrane] + 0.459252 prot_G00261 [chloroplast] → Coenzyme A [chloroplast] + [GL0301] TG(16:0/16:0/16:3(7Z,10Z,13Z)) [plastoglobuli]
   Genes: ATTsu_0_1G50020

178. phytyl ester synthase (PES_pg58_EXP_2), EC 2.3.1.-
   [FA0705] CoA 16:3(7Z,10Z,13Z) [(7Z,10Z,13Z)-Hexadecatrienoyl-CoA] [chloroplastMembrane] + [GL0201] DG(16:0/16:0) [chloroplastMembrane] + 0.461925 prot_G00900 [chloroplast] → Coenzyme A [chloroplast] + [GL0301] TG(16:0/16:0/16:3(7Z,10Z,13Z)) [plastoglobuli]
   Genes: ATTsu_0_3G35850

179. phytyl ester synthase (PES_pg59_EXP_1), EC 2.3.1.-
   [FA0705] CoA 16:3(7Z,10Z,13Z) [(7Z,10Z,13Z)-Hexadecatrienoyl-CoA] [chloroplastMembrane] + [GL0201] DG(16:1(7Z)_16:0) [chloroplastMembrane] + 0.459252 prot_G00261 [chloroplast] → Coenzyme A [chloroplast] + [GL0301] TG(16:1(7Z)/16:0/16:3(7Z,10Z,13Z)) [plastoglobuli]
   Genes: ATTsu_0_1G50020

180. phytyl ester synthase (PES_pg59_EXP_2), EC 2.3.1.-
   [FA0705] CoA 16:3(7Z,10Z,13Z) [(7Z,10Z,13Z)-Hexadecatrienoyl-CoA] [chloroplastMembrane] + [GL0201] DG(16:1(7Z)_16:0) [chloroplastMembrane] + 0.461925 prot_G00900 [chloroplast] → Coenzyme A [chloroplast] + [GL0301] TG(16:1(7Z)/16:0/16:3(7Z,10Z,13Z)) [plastoglobuli]
   Genes: ATTsu_0_3G35850

181. phytyl ester synthase (PES_pg5_EXP_1), EC 2.3.1.-
   [FA0706] 16:0-acp [Hexadecanoyl-[acyl-carrier-protein]] [chloroplast] + [GL0201] DG(16:2(7Z,10Z)/16:2(7Z,10Z)) [chloroplastMembrane] + 0.459252 prot_G00261 [chloroplast] → holo-[acyl-carrier-protein] [chloroplast] + [GL0301] TG(16:2(7Z,10Z)/16:2(7Z,10Z)/16:0) [plastoglobuli]
   Genes: ATTsu_0_1G50020

182. phytyl ester synthase (PES_pg5_EXP_2), EC 2.3.1.-
   [FA0706] 16:0-acp [Hexadecanoyl-[acyl-carrier-protein]] [chloroplast] + [GL0201] DG(16:2(7Z,10Z)/16:2(7Z,10Z)) [chloroplastMembrane] + 0.461925 prot_G00900 [chloroplast] → holo-[acyl-carrier-protein] [chloroplast] + [GL0301] TG(16:2(7Z,10Z)/16:2(7Z,10Z)/16:0) [plastoglobuli]
   Genes: ATTsu_0_3G35850

183. phytyl ester synthase (PES_pg60_EXP_1), EC 2.3.1.-
   [FA0705] CoA 16:3(7Z,10Z,13Z) [(7Z,10Z,13Z)-Hexadecatrienoyl-CoA] [chloroplastMembrane] + [GL0201] DG(16:1(7Z)/16:1(7Z)) [chloroplastMembrane] + 0.459252 prot_G00261 [chloroplast] → Coenzyme A [chloroplast] + [GL0301] TG(16:1(7Z)/16:1(7Z)/16:3(7Z,10Z,13Z)) [plastoglobuli]
   Genes: ATTsu_0_1G50020

184. phytyl ester synthase (PES_pg60_EXP_2), EC 2.3.1.-
   [FA0705] CoA 16:3(7Z,10Z,13Z) [(7Z,10Z,13Z)-Hexadecatrienoyl-CoA] [chloroplastMembrane] + [GL0201] DG(16:1(7Z)/16:1(7Z)) [chloroplastMembrane] + 0.461925 prot_G00900 [chloroplast] → Coenzyme A [chloroplast] + [GL0301] TG(16:1(7Z)/16:1(7Z)/16:3(7Z,10Z,13Z)) [plastoglobuli]
   Genes: ATTsu_0_3G35850

185. phytyl ester synthase (PES_pg61_EXP_1), EC 2.3.1.-
   [FA0705] CoA 16:3(7Z,10Z,13Z) [(7Z,10Z,13Z)-Hexadecatrienoyl-CoA] [chloroplastMembrane] + [GL0201] DG(16:1(7Z)_16:2(7Z,10Z)) [chloroplastMembrane] + 0.459252 prot_G00261 [chloroplast] → Coenzyme A [chloroplast] + [GL0301] TG(16:1(7Z)_16:2(7Z,10Z)_16:3(7Z,10Z,13Z)) [plastoglobuli]
   Genes: ATTsu_0_1G50020

186. phytyl ester synthase (PES_pg61_EXP_2), EC 2.3.1.-
   [FA0705] CoA 16:3(7Z,10Z,13Z) [(7Z,10Z,13Z)-Hexadecatrienoyl-CoA] [chloroplastMembrane] + [GL0201] DG(16:1(7Z)_16:2(7Z,10Z)) [chloroplastMembrane] + 0.461925 prot_G00900 [chloroplast] → Coenzyme A [chloroplast] + [GL0301] TG(16:1(7Z)_16:2(7Z,10Z)_16:3(7Z,10Z,13Z)) [plastoglobuli]
   Genes: ATTsu_0_3G35850

187. phytyl ester synthase (PES_pg62_EXP_1), EC 2.3.1.-
   [FA0705] CoA 16:3(7Z,10Z,13Z) [(7Z,10Z,13Z)-Hexadecatrienoyl-CoA] [chloroplastMembrane] + [GL0201] DG(16:2(7Z,10Z)/16:2(7Z,10Z)) [chloroplastMembrane] + 0.459252 prot_G00261 [chloroplast] → Coenzyme A [chloroplast] + [GL0301] TG(16:2(7Z,10Z)_16:2(7Z,10Z)_16:3(7Z,10Z,13Z)) [plastoglobuli]
   Genes: ATTsu_0_1G50020

188. phytyl ester synthase (PES_pg62_EXP_2), EC 2.3.1.-
   [FA0705] CoA 16:3(7Z,10Z,13Z) [(7Z,10Z,13Z)-Hexadecatrienoyl-CoA] [chloroplastMembrane] + [GL0201] DG(16:2(7Z,10Z)/16:2(7Z,10Z)) [chloroplastMembrane] + 0.461925 prot_G00900 [chloroplast] → Coenzyme A [chloroplast] + [GL0301] TG(16:2(7Z,10Z)_16:2(7Z,10Z)_16:3(7Z,10Z,13Z)) [plastoglobuli]
   Genes: ATTsu_0_3G35850

189. phytyl ester synthase (PES_pg64_EXP_1), EC 2.3.1.-
   [FA0705] CoA 16:3(7Z,10Z,13Z) [(7Z,10Z,13Z)-Hexadecatrienoyl-CoA] [chloroplastMembrane] + [GL0201] DG(18:1(9Z)/16:0), prokaryotic [chloroplastMembrane] + 0.459252 prot_G00261 [chloroplast] → Coenzyme A [chloroplast] + [GL0301] TG(18:1(9Z)/16:0/16:3(7Z,10Z,13Z)) [plastoglobuli]
   Genes: ATTsu_0_1G50020

190. phytyl ester synthase (PES_pg64_EXP_2), EC 2.3.1.-
   [FA0705] CoA 16:3(7Z,10Z,13Z) [(7Z,10Z,13Z)-Hexadecatrienoyl-CoA] [chloroplastMembrane] + [GL0201] DG(18:1(9Z)/16:0), prokaryotic [chloroplastMembrane] + 0.461925 prot_G00900 [chloroplast] → Coenzyme A [chloroplast] + [GL0301] TG(18:1(9Z)/16:0/16:3(7Z,10Z,13Z)) [plastoglobuli]
   Genes: ATTsu_0_3G35850

191. phytyl ester synthase (PES_pg65_EXP_1), EC 2.3.1.-
   [FA0705] CoA 16:3(7Z,10Z,13Z) [(7Z,10Z,13Z)-Hexadecatrienoyl-CoA] [chloroplastMembrane] + [GL0201] DG(18:1(9Z)/16:1(7Z)), prokaryotic [chloroplastMembrane] + 0.459252 prot_G00261 [chloroplast] → Coenzyme A [chloroplast] + [GL0301] TG(18:1(9Z)/16:1(7Z)/16:3(7Z,10Z,13Z)) [plastoglobuli]
   Genes: ATTsu_0_1G50020

192. phytyl ester synthase (PES_pg65_EXP_2), EC 2.3.1.-
   [FA0705] CoA 16:3(7Z,10Z,13Z) [(7Z,10Z,13Z)-Hexadecatrienoyl-CoA] [chloroplastMembrane] + [GL0201] DG(18:1(9Z)/16:1(7Z)), prokaryotic [chloroplastMembrane] + 0.461925 prot_G00900 [chloroplast] → Coenzyme A [chloroplast] + [GL0301] TG(18:1(9Z)/16:1(7Z)/16:3(7Z,10Z,13Z)) [plastoglobuli]
   Genes: ATTsu_0_3G35850

193. phytyl ester synthase (PES_pg66_EXP_1), EC 2.3.1.-
   [FA0705] CoA 16:3(7Z,10Z,13Z) [(7Z,10Z,13Z)-Hexadecatrienoyl-CoA] [chloroplastMembrane] + [GL0201] DG(16:0/18:3(9Z,12Z,15Z)), eukaryotic [chloroplastMembrane] + 0.459252 prot_G00261 [chloroplast] → Coenzyme A [chloroplast] + [GL0301] TG(16:0_16:3(7Z,10Z,13Z)_18:3(9Z,12Z,15Z)) [plastoglobuli]
   Genes: ATTsu_0_1G50020

194. phytyl ester synthase (PES_pg66_EXP_2), EC 2.3.1.-
   [FA0705] CoA 16:3(7Z,10Z,13Z) [(7Z,10Z,13Z)-Hexadecatrienoyl-CoA] [chloroplastMembrane] + [GL0201] DG(16:0/18:3(9Z,12Z,15Z)), eukaryotic [chloroplastMembrane] + 0.461925 prot_G00900 [chloroplast] → Coenzyme A [chloroplast] + [GL0301] TG(16:0_16:3(7Z,10Z,13Z)_18:3(9Z,12Z,15Z)) [plastoglobuli]
   Genes: ATTsu_0_3G35850

195. phytyl ester synthase (PES_pg67_EXP_1), EC 2.3.1.-
   [FA0705] CoA 16:3(7Z,10Z,13Z) [(7Z,10Z,13Z)-Hexadecatrienoyl-CoA] [chloroplastMembrane] + [GL0201] DG(18:1(9Z)/16:2(7Z,10Z)), prokaryotic [chloroplastMembrane] + 0.459252 prot_G00261 [chloroplast] → Coenzyme A [chloroplast] + [GL0301] TG(16:2(7Z,10Z)_16:3(7Z,10Z,13Z)_18:1(9Z)) [plastoglobuli]
   Genes: ATTsu_0_1G50020

196. phytyl ester synthase (PES_pg67_EXP_2), EC 2.3.1.-
   [FA0705] CoA 16:3(7Z,10Z,13Z) [(7Z,10Z,13Z)-Hexadecatrienoyl-CoA] [chloroplastMembrane] + [GL0201] DG(18:1(9Z)/16:2(7Z,10Z)), prokaryotic [chloroplastMembrane] + 0.461925 prot_G00900 [chloroplast] → Coenzyme A [chloroplast] + [GL0301] TG(16:2(7Z,10Z)_16:3(7Z,10Z,13Z)_18:1(9Z)) [plastoglobuli]
   Genes: ATTsu_0_3G35850

197. phytyl ester synthase (PES_pg69_EXP_1), EC 2.3.1.-
   [FA0705] CoA 16:3(7Z,10Z,13Z) [(7Z,10Z,13Z)-Hexadecatrienoyl-CoA] [chloroplastMembrane] + [GL0201] DG(18:2(9Z,12Z)/16:2(7Z,10Z)), prokaryotic [chloroplastMembrane] + 0.459252 prot_G00261 [chloroplast] → Coenzyme A [chloroplast] + [GL0301] TG(16:2(7Z,10Z)_16:3(7Z,10Z,13Z)_18:2(9Z,12Z)) [plastoglobuli]
   Genes: ATTsu_0_1G50020

198. phytyl ester synthase (PES_pg69_EXP_2), EC 2.3.1.-
   [FA0705] CoA 16:3(7Z,10Z,13Z) [(7Z,10Z,13Z)-Hexadecatrienoyl-CoA] [chloroplastMembrane] + [GL0201] DG(18:2(9Z,12Z)/16:2(7Z,10Z)), prokaryotic [chloroplastMembrane] + 0.461925 prot_G00900 [chloroplast] → Coenzyme A [chloroplast] + [GL0301] TG(16:2(7Z,10Z)_16:3(7Z,10Z,13Z)_18:2(9Z,12Z)) [plastoglobuli]
   Genes: ATTsu_0_3G35850

199. phytyl ester synthase (PES_pg70_EXP_1), EC 2.3.1.-
   [FA0705] CoA 16:3(7Z,10Z,13Z) [(7Z,10Z,13Z)-Hexadecatrienoyl-CoA] [chloroplastMembrane] + [GL0201] DG(18:2(9Z,12Z)/16:3(7Z,10Z,13Z)), prokaryotic [chloroplastMembrane] + 0.459252 prot_G00261 [chloroplast] → Coenzyme A [chloroplast] + [GL0301] TG(18:2(9Z,12Z)/16:3(7Z,10Z,13Z)/16:3(7Z,10Z,13Z)) [plastoglobuli]
   Genes: ATTsu_0_1G50020

200. phytyl ester synthase (PES_pg70_EXP_2), EC 2.3.1.-
   [FA0705] CoA 16:3(7Z,10Z,13Z) [(7Z,10Z,13Z)-Hexadecatrienoyl-CoA] [chloroplastMembrane] + [GL0201] DG(18:2(9Z,12Z)/16:3(7Z,10Z,13Z)), prokaryotic [chloroplastMembrane] + 0.461925 prot_G00900 [chloroplast] → Coenzyme A [chloroplast] + [GL0301] TG(18:2(9Z,12Z)/16:3(7Z,10Z,13Z)/16:3(7Z,10Z,13Z)) [plastoglobuli]
   Genes: ATTsu_0_3G35850

201. phytyl ester synthase (PES_pg71_EXP_1), EC 2.3.1.-
   [FA0705] CoA 16:3(7Z,10Z,13Z) [(7Z,10Z,13Z)-Hexadecatrienoyl-CoA] [chloroplastMembrane] + [GL0201] DG(18:3(9Z,12Z,15Z)/16:2(7Z,10Z)), prokaryotic [chloroplastMembrane] + 0.459252 prot_G00261 [chloroplast] → Coenzyme A [chloroplast] + [GL0301] TG(16:2(7Z,10Z)_16:3(7Z,10Z,13Z)_18:3(9Z,12Z,15Z)) [plastoglobuli]
   Genes: ATTsu_0_1G50020

202. phytyl ester synthase (PES_pg71_EXP_2), EC 2.3.1.-
   [FA0705] CoA 16:3(7Z,10Z,13Z) [(7Z,10Z,13Z)-Hexadecatrienoyl-CoA] [chloroplastMembrane] + [GL0201] DG(18:3(9Z,12Z,15Z)/16:2(7Z,10Z)), prokaryotic [chloroplastMembrane] + 0.461925 prot_G00900 [chloroplast] → Coenzyme A [chloroplast] + [GL0301] TG(16:2(7Z,10Z)_16:3(7Z,10Z,13Z)_18:3(9Z,12Z,15Z)) [plastoglobuli]
   Genes: ATTsu_0_3G35850

203. phytyl ester synthase (PES_pg72_EXP_1), EC 2.3.1.-
   [FA0705] CoA 16:3(7Z,10Z,13Z) [(7Z,10Z,13Z)-Hexadecatrienoyl-CoA] [chloroplastMembrane] + [GL0201] DG(18:3(9Z,12Z,15Z)/16:3(7Z,10Z,13Z)), prokaryotic [chloroplastMembrane] + 0.459252 prot_G00261 [chloroplast] → Coenzyme A [chloroplast] + [GL0301] TG(18:3(9Z,12Z,15Z)/16:3(7Z,10Z,13Z)/16:3(7Z,10Z,13Z)) [plastoglobuli]
   Genes: ATTsu_0_1G50020

204. phytyl ester synthase (PES_pg72_EXP_2), EC 2.3.1.-
   [FA0705] CoA 16:3(7Z,10Z,13Z) [(7Z,10Z,13Z)-Hexadecatrienoyl-CoA] [chloroplastMembrane] + [GL0201] DG(18:3(9Z,12Z,15Z)/16:3(7Z,10Z,13Z)), prokaryotic [chloroplastMembrane] + 0.461925 prot_G00900 [chloroplast] → Coenzyme A [chloroplast] + [GL0301] TG(18:3(9Z,12Z,15Z)/16:3(7Z,10Z,13Z)/16:3(7Z,10Z,13Z)) [plastoglobuli]
   Genes: ATTsu_0_3G35850

205. phytyl ester synthase (PES_pg73_EXP_1), EC 2.3.1.-
   [FA0705] CoA 16:3(7Z,10Z,13Z) [(7Z,10Z,13Z)-Hexadecatrienoyl-CoA] [chloroplastMembrane] + [GL0201] DG(18:1(9Z)_18:2(9Z,12Z)) [chloroplastMembrane] + 0.459252 prot_G00261 [chloroplast] → Coenzyme A [chloroplast] + [GL0301] TG(16:3(7Z,10Z,13Z)_18:1(9Z)_18:2(9Z,12Z)) [plastoglobuli]
   Genes: ATTsu_0_1G50020

206. phytyl ester synthase (PES_pg73_EXP_2), EC 2.3.1.-
   [FA0705] CoA 16:3(7Z,10Z,13Z) [(7Z,10Z,13Z)-Hexadecatrienoyl-CoA] [chloroplastMembrane] + [GL0201] DG(18:1(9Z)_18:2(9Z,12Z)) [chloroplastMembrane] + 0.461925 prot_G00900 [chloroplast] → Coenzyme A [chloroplast] + [GL0301] TG(16:3(7Z,10Z,13Z)_18:1(9Z)_18:2(9Z,12Z)) [plastoglobuli]
   Genes: ATTsu_0_3G35850